Organism: Mus musculus
Category: Metabolite Pathway / Metabolic

Summary
A triglyceride (TG, triacylglycerol, TAG, or triacylglyceride) is an ester derived from glycerol and three fatty acids. Triglycerides are the main constituents of body fat in humans and other animals, as well as vegetable fat. They are also present in the blood to enable the bidirectional transference of adipose fat and blood glucose from the liver, and are a major component of human skin oils. (Wikipedia) De novo biosynthesis of triglycerides is also known as the phosphatidic acid pathway, and it is mainly associated with the liver and adipose tissue. All membrane-localized enzymes are coloured dark green in the image. First, dihydroxyacetone phosphate (or glycerone phosphate) from glycolysis is used by the cytosolic enzyme glycerol-3-phosphate dehydrogenase [NAD(+)] to synthesize sn-glycerol 3-phosphate. Second, the mitochondrial outer membrane enzyme glycerol-3-phosphate acyltransferase esterifies an acyl-group to the sn-1 position of sn-glycerol 3-phosphate to form 1-acyl-sn-glycerol 3-phosphate (lysophosphatidic acid or LPA). The next three steps are localized to the endoplasmic reticulum membrane. The enzyme 1-acyl-sn-glycerol-3-phosphate acyltransferase converts LPA into phosphatidic acid (1,2-diacyl-sn-glycerol 3-phosphate) by esterifying an acyl-group to the sn-2 position of the glycerol backbone. Next, magnesium-dependent phosphatidate phosphatase catalyzes the conversion of phosphatidic acid into diacylglycerol. Last, the enzyme diacylglycerol O-acyltransferase synthesizes triacylglycerol from diacylglycerol and a fatty acyl-CoA.

Reactions among these elements
1. Dihydroxyacetone phosphate + NADH => Glycerol 3-phosphate + NAD; enzyme: Glycerol-3-phosphate dehydrogenase [NAD(+)], cytoplasmic (Gpd1)
2. Eicosanoyl-CoA + Glycerol 3-phosphate => Coenzyme A + LysoPA(20:0/0:0); enzyme: Glycerol-3-phosphate acyltransferase (Gpam)
3. LysoPA(20:0/0:0) + Nonadecanoyl-CoA => Coenzyme A + PA(20:0/19:0); enzyme: 1-Acyl-sn-glycerol-3-phosphate acyltransferase (Agpat2)
4. PA(20:0/19:0) + Water => DG(20:0/19:0/0:0) + Phosphate; enzyme: Phosphatidate phosphatase (Lpin1)
5. DG(20:0/19:0/0:0) + Docosanoyl-CoA => TG(20:0/19:0/22:0) + Coenzyme A; enzyme: Diacylglycerol O-acyltransferase

Proteins
Glycerol-3-phosphate dehydrogenase [NAD(+)], cytoplasmic (Gpd1, P13707); Glycerol-3-phosphate dehydrogenase [NAD(+)], cytoplasmic (Gpd1, Q5DTS5); Glycerol-3-phosphate acyltransferase; 1-acyl-sn-glycerol-3-phosphate acyltransferase

Genes in the diagram
Gpam, Agpat1, Lpin1, Dgat1

Metabolites
Coenzyme A; DG(20:0/19:0/0:0); Dihydroxyacetone phosphate; Docosanoyl-CoA; Eicosanoyl-CoA; Glycerol 3-phosphate; Hydrogen Ion; LysoPA(20:0/0:0); NAD; NADH; Nonadecanoyl-CoA; PA(20:0/19:0); Phosphate; TG(20:0/19:0/22:0); Water

References
PMID 3027100, PMID 3755721, PMID 3015943, PMID 1721057, PMID 16682971, PMID 16141072, PMID 9299423, PMID 14656967, PMID 15367102, PMID 11792863, PMID 11138012, PMID 9789033

Pathway: De Novo Triacylglycerol Biosynthesis TG(20:0/19:0/22:0) (SMP0139114)